Presqualene diphosphate phosphatase (gene PPAPDC2, UniProt Q8IY26, HMDBP07321, locus 9p24.1); also called PPAP2 domain-containing protein 2, Phosphatidic acid phosphatase type 2 domain-containing protein 2 (part 9 of 11)

Organism: Homo sapiens

Associated metabolites:
PA(22:6(4Z,7Z,10Z,12E,16Z,19Z)-OH(14)/i-18:0); PA(22:6(4Z,7Z,10Z,12E,16Z,19Z)-OH(14)/i-19:0); PA(22:6(4Z,7Z,10Z,12E,16Z,19Z)-OH(14)/i-20:0); PA(22:6(4Z,7Z,10Z,12E,16Z,19Z)-OH(14)/i-21:0); PA(22:6(4Z,7Z,10Z,12E,16Z,19Z)-OH(14)/i-22:0); PA(22:6(4Z,7Z,10Z,12E,16Z,19Z)-OH(14)/i-24:0); PA(22:6(4Z,7Z,10Z,12E,16Z,19Z)-OH(14)/P-16:0); PA(22:6(4Z,7Z,10Z,13E,15E,19Z)-OH(17)/10:0); PA(22:6(4Z,7Z,10Z,13E,15E,19Z)-OH(17)/12:0); PA(22:6(4Z,7Z,10Z,13E,15E,19Z)-OH(17)/13:0); PA(22:6(4Z,7Z,10Z,13E,15E,19Z)-OH(17)/14:0); PA(22:6(4Z,7Z,10Z,13E,15E,19Z)-OH(17)/14:1(9Z)); PA(22:6(4Z,7Z,10Z,13E,15E,19Z)-OH(17)/15:0); PA(22:6(4Z,7Z,10Z,13E,15E,19Z)-OH(17)/16:0); PA(22:6(4Z,7Z,10Z,13E,15E,19Z)-OH(17)/16:1(9Z)); PA(22:6(4Z,7Z,10Z,13E,15E,19Z)-OH(17)/17:0); PA(22:6(4Z,7Z,10Z,13E,15E,19Z)-OH(17)/18:0); PA(22:6(4Z,7Z,10Z,13E,15E,19Z)-OH(17)/18:1(11Z)); PA(22:6(4Z,7Z,10Z,13E,15E,19Z)-OH(17)/18:1(9Z)); PA(22:6(4Z,7Z,10Z,13E,15E,19Z)-OH(17)/18:2(9Z,11Z)); PA(22:6(4Z,7Z,10Z,13E,15E,19Z)-OH(17)/18:2(9Z,12Z)); PA(22:6(4Z,7Z,10Z,13E,15E,19Z)-OH(17)/18:3(6Z,9Z,12Z)); PA(22:6(4Z,7Z,10Z,13E,15E,19Z)-OH(17)/18:3(9Z,12Z,15Z)); PA(22:6(4Z,7Z,10Z,13E,15E,19Z)-OH(17)/18:4(6Z,9Z,12Z,15Z)); PA(22:6(4Z,7Z,10Z,13E,15E,19Z)-OH(17)/19:0); PA(22:6(4Z,7Z,10Z,13E,15E,19Z)-OH(17)/19:2(10Z,13Z)); PA(22:6(4Z,7Z,10Z,13E,15E,19Z)-OH(17)/20:0); PA(22:6(4Z,7Z,10Z,13E,15E,19Z)-OH(17)/20:1(11Z)); PA(22:6(4Z,7Z,10Z,13E,15E,19Z)-OH(17)/20:2(11Z,14Z)); PA(22:6(4Z,7Z,10Z,13E,15E,19Z)-OH(17)/20:3(5Z,8Z,11Z)); PA(22:6(4Z,7Z,10Z,13E,15E,19Z)-OH(17)/20:3(8Z,11Z,14Z)); PA(22:6(4Z,7Z,10Z,13E,15E,19Z)-OH(17)/20:4(5Z,8Z,11Z,14Z)); PA(22:6(4Z,7Z,10Z,13E,15E,19Z)-OH(17)/20:4(8Z,11Z,14Z,17Z)); PA(22:6(4Z,7Z,10Z,13E,15E,19Z)-OH(17)/20:5(5Z,8Z,11Z,14Z,17Z)); PA(22:6(4Z,7Z,10Z,13E,15E,19Z)-OH(17)/21:0); PA(22:6(4Z,7Z,10Z,13E,15E,19Z)-OH(17)/22:0); PA(22:6(4Z,7Z,10Z,13E,15E,19Z)-OH(17)/22:1(13Z)); PA(22:6(4Z,7Z,10Z,13E,15E,19Z)-OH(17)/22:2(13Z,16Z)); PA(22:6(4Z,7Z,10Z,13E,15E,19Z)-OH(17)/22:4(7Z,10Z,13Z,16Z)); PA(22:6(4Z,7Z,10Z,13E,15E,19Z)-OH(17)/22:5(4Z,7Z,10Z,13Z,16Z)); PA(22:6(4Z,7Z,10Z,13E,15E,19Z)-OH(17)/22:5(7Z,10Z,13Z,16Z,19Z)); PA(22:6(4Z,7Z,10Z,13E,15E,19Z)-OH(17)/22:6(4Z,7Z,10Z,13Z,16Z,19Z)); PA(22:6(4Z,7Z,10Z,13E,15E,19Z)-OH(17)/24:0); PA(22:6(4Z,7Z,10Z,13E,15E,19Z)-OH(17)/24:1(15Z)); PA(22:6(4Z,7Z,10Z,13E,15E,19Z)-OH(17)/2:0); PA(22:6(4Z,7Z,10Z,13E,15E,19Z)-OH(17)/8:0); PA(22:6(4Z,7Z,10Z,13E,15E,19Z)-OH(17)/a-13:0); PA(22:6(4Z,7Z,10Z,13E,15E,19Z)-OH(17)/a-15:0); PA(22:6(4Z,7Z,10Z,13E,15E,19Z)-OH(17)/a-17:0); PA(22:6(4Z,7Z,10Z,13E,15E,19Z)-OH(17)/a-21:0); PA(22:6(4Z,7Z,10Z,13E,15E,19Z)-OH(17)/a-25:0); PA(22:6(4Z,7Z,10Z,13E,15E,19Z)-OH(17)/i-12:0); PA(22:6(4Z,7Z,10Z,13E,15E,19Z)-OH(17)/i-13:0); PA(22:6(4Z,7Z,10Z,13E,15E,19Z)-OH(17)/i-14:0); PA(22:6(4Z,7Z,10Z,13E,15E,19Z)-OH(17)/i-15:0); PA(22:6(4Z,7Z,10Z,13E,15E,19Z)-OH(17)/i-16:0); PA(22:6(4Z,7Z,10Z,13E,15E,19Z)-OH(17)/i-17:0); PA(22:6(4Z,7Z,10Z,13E,15E,19Z)-OH(17)/i-18:0); PA(22:6(4Z,7Z,10Z,13E,15E,19Z)-OH(17)/i-19:0); PA(22:6(4Z,7Z,10Z,13E,15E,19Z)-OH(17)/i-20:0); PA(22:6(4Z,7Z,10Z,13E,15E,19Z)-OH(17)/i-21:0); PA(22:6(4Z,7Z,10Z,13E,15E,19Z)-OH(17)/i-22:0); PA(22:6(4Z,7Z,10Z,13E,15E,19Z)-OH(17)/i-24:0); PA(22:6(4Z,7Z,10Z,13E,15E,19Z)-OH(17)/P-16:0); PA(22:6(4Z,7Z,10Z,13Z,16Z,19Z)/14:0); PA(22:6(4Z,7Z,10Z,13Z,16Z,19Z)/14:1(9Z)); PA(22:6(4Z,7Z,10Z,13Z,16Z,19Z)/15:0); PA(22:6(4Z,7Z,10Z,13Z,16Z,19Z)/16:0); PA(22:6(4Z,7Z,10Z,13Z,16Z,19Z)/16:1(9Z)); PA(22:6(4Z,7Z,10Z,13Z,16Z,19Z)/18:0); PA(22:6(4Z,7Z,10Z,13Z,16Z,19Z)/18:1(11Z)); PA(22:6(4Z,7Z,10Z,13Z,16Z,19Z)/18:1(12Z)-2OH(9,10)); PA(22:6(4Z,7Z,10Z,13Z,16Z,19Z)/18:1(12Z)-O(9S,10R)); PA(22:6(4Z,7Z,10Z,13Z,16Z,19Z)/18:1(9Z)); PA(22:6(4Z,7Z,10Z,13Z,16Z,19Z)/18:1(9Z)-O(12,13)); PA(22:6(4Z,7Z,10Z,13Z,16Z,19Z)/18:2(10E,12Z)+=O(9)); PA(22:6(4Z,7Z,10Z,13Z,16Z,19Z)/18:2(9Z,11E)+=O(13)); PA(22:6(4Z,7Z,10Z,13Z,16Z,19Z)/18:2(9Z,12Z)); PA(22:6(4Z,7Z,10Z,13Z,16Z,19Z)/18:3(10,12,15)-OH(9)); PA(22:6(4Z,7Z,10Z,13Z,16Z,19Z)/18:3(6Z,9Z,12Z)); PA(22:6(4Z,7Z,10Z,13Z,16Z,19Z)/18:3(9,11,15)-OH(13)); PA(22:6(4Z,7Z,10Z,13Z,16Z,19Z)/18:3(9Z,12Z,15Z)); PA(22:6(4Z,7Z,10Z,13Z,16Z,19Z)/18:4(6Z,9Z,12Z,15Z)); PA(22:6(4Z,7Z,10Z,13Z,16Z,19Z)/20:0); PA(22:6(4Z,7Z,10Z,13Z,16Z,19Z)/20:1(11Z)); PA(22:6(4Z,7Z,10Z,13Z,16Z,19Z)/20:2(11Z,14Z)); PA(22:6(4Z,7Z,10Z,13Z,16Z,19Z)/20:3(5Z,11Z,14Z)-O(8,9)); PA(22:6(4Z,7Z,10Z,13Z,16Z,19Z)/20:3(5Z,8Z,11Z)); PA(22:6(4Z,7Z,10Z,13Z,16Z,19Z)/20:3(5Z,8Z,11Z)-O(14R,15S)); PA(22:6(4Z,7Z,10Z,13Z,16Z,19Z)/20:3(5Z,8Z,14Z)-O(11S,12R)); PA(22:6(4Z,7Z,10Z,13Z,16Z,19Z)/20:3(6,8,11)-OH(5)); PA(22:6(4Z,7Z,10Z,13Z,16Z,19Z)/20:3(8Z,11Z,14Z)); PA(22:6(4Z,7Z,10Z,13Z,16Z,19Z)/20:3(8Z,11Z,14Z)-2OH(5,6)); PA(22:6(4Z,7Z,10Z,13Z,16Z,19Z)/20:3(8Z,11Z,14Z)-O(5,6)); PA(22:6(4Z,7Z,10Z,13Z,16Z,19Z)/20:4(5E,8Z,12Z,14Z)-OH(11R)); PA(22:6(4Z,7Z,10Z,13Z,16Z,19Z)/20:4(5Z,7E,11Z,14Z)-OH(9)); PA(22:6(4Z,7Z,10Z,13Z,16Z,19Z)/20:4(5Z,8Z,10E,14Z)-OH(12S)); PA(22:6(4Z,7Z,10Z,13Z,16Z,19Z)/20:4(5Z,8Z,11Z,13E)+=O(15)); PA(22:6(4Z,7Z,10Z,13Z,16Z,19Z)/20:4(5Z,8Z,11Z,13E)-OH(15S)); PA(22:6(4Z,7Z,10Z,13Z,16Z,19Z)/20:4(5Z,8Z,11Z,14Z)); PA(22:6(4Z,7Z,10Z,13Z,16Z,19Z)/20:4(5Z,8Z,11Z,14Z)-OH(16R)); PA(22:6(4Z,7Z,10Z,13Z,16Z,19Z)/20:4(5Z,8Z,11Z,14Z)-OH(17)); PA(22:6(4Z,7Z,10Z,13Z,16Z,19Z)/20:4(5Z,8Z,11Z,14Z)-OH(18R)); PA(22:6(4Z,7Z,10Z,13Z,16Z,19Z)/20:4(5Z,8Z,11Z,14Z)-OH(19S)); PA(22:6(4Z,7Z,10Z,13Z,16Z,19Z)/20:4(5Z,8Z,11Z,14Z)-OH(20)); PA(22:6(4Z,7Z,10Z,13Z,16Z,19Z)/20:4(6E,8Z,11Z,13E)-2OH(5S,15S)); PA(22:6(4Z,7Z,10Z,13Z,16Z,19Z)/20:4(6E,8Z,11Z,14Z)+=O(5)); PA(22:6(4Z,7Z,10Z,13Z,16Z,19Z)/20:4(6E,8Z,11Z,14Z)-OH(5S)); PA(22:6(4Z,7Z,10Z,13Z,16Z,19Z)/20:4(6Z,8E,10E,14Z)-2OH(5S,12R)); PA(22:6(4Z,7Z,10Z,13Z,16Z,19Z)/20:4(7E,9E,11Z,13E)-3OH(5S,6R,15S)); PA(22:6(4Z,7Z,10Z,13Z,16Z,19Z)/20:4(8Z,11Z,14Z,17Z)); PA(22:6(4Z,7Z,10Z,13Z,16Z,19Z)/20:4(8Z,11Z,14Z,17Z)-2OH(5S,6R)); PA(22:6(4Z,7Z,10Z,13Z,16Z,19Z)/20:5(5Z,8Z,10E,14Z,17Z)-OH(12)); PA(22:6(4Z,7Z,10Z,13Z,16Z,19Z)/20:5(5Z,8Z,11Z,14Z,16E)-OH(18)); PA(22:6(4Z,7Z,10Z,13Z,16Z,19Z)/20:5(5Z,8Z,11Z,14Z,16E)-OH(18R)); PA(22:6(4Z,7Z,10Z,13Z,16Z,19Z)/20:5(5Z,8Z,11Z,14Z,17Z)); PA(22:6(4Z,7Z,10Z,13Z,16Z,19Z)/20:5(6E,8Z,11Z,14Z,17Z)-OH(5)); PA(22:6(4Z,7Z,10Z,13Z,16Z,19Z)/20:5(7Z,9Z,11E,13E,17Z)-3OH(5,6,15)); PA(22:6(4Z,7Z,10Z,13Z,16Z,19Z)/22:0); PA(22:6(4Z,7Z,10Z,13Z,16Z,19Z)/22:1(13Z)); PA(22:6(4Z,7Z,10Z,13Z,16Z,19Z)/22:2(13Z,16Z)); PA(22:6(4Z,7Z,10Z,13Z,16Z,19Z)/22:4(7Z,10Z,13Z,16Z)); PA(22:6(4Z,7Z,10Z,13Z,16Z,19Z)/22:5(4Z,7Z,10Z,13Z,16Z)); PA(22:6(4Z,7Z,10Z,13Z,16Z,19Z)/22:5(4Z,7Z,10Z,13Z,19Z)-O(16,17)); PA(22:6(4Z,7Z,10Z,13Z,16Z,19Z)/22:5(7Z,10Z,13Z,16Z,19Z)); PA(22:6(4Z,7Z,10Z,13Z,16Z,19Z)/22:6(4Z,7Z,10Z,12E,16Z,19Z)-OH(14)); PA(22:6(4Z,7Z,10Z,13Z,16Z,19Z)/22:6(4Z,7Z,10Z,13E,15E,19Z)-OH(17)); PA(22:6(4Z,7Z,10Z,13Z,16Z,19Z)/22:6(4Z,7Z,10Z,13Z,16Z,19Z)); PA(22:6(4Z,7Z,10Z,13Z,16Z,19Z)/22:6(4Z,7Z,11E,13Z,15E,19Z)-2OH(10S,17)); PA(22:6(4Z,7Z,10Z,13Z,16Z,19Z)/22:6(4Z,8Z,10Z,13Z,16Z,19Z)-OH(7)); PA(22:6(4Z,7Z,10Z,13Z,16Z,19Z)/22:6(5Z,7Z,10Z,13Z,16Z,19Z)-OH(4)); PA(22:6(4Z,7Z,10Z,13Z,16Z,19Z)/22:6(5Z,8E,10Z,13Z,15E,19Z)-2OH(7S, 17S)); PA(22:6(4Z,7Z,10Z,13Z,16Z,19Z)/24:0); PA(22:6(4Z,7Z,10Z,13Z,16Z,19Z)/24:1(15Z)); PA(22:6(4Z,7Z,10Z,13Z,16Z,19Z)/5-iso PGF2VI); PA(22:6(4Z,7Z,10Z,13Z,16Z,19Z)/6 keto-PGF1alpha); PA(22:6(4Z,7Z,10Z,13Z,16Z,19Z)/LTE4); PA(22:6(4Z,7Z,10Z,13Z,16Z,19Z)/PGD1); PA(22:6(4Z,7Z,10Z,13Z,16Z,19Z)/PGD2); PA(22:6(4Z,7Z,10Z,13Z,16Z,19Z)/PGE1); PA(22:6(4Z,7Z,10Z,13Z,16Z,19Z)/PGE2); PA(22:6(4Z,7Z,10Z,13Z,16Z,19Z)/PGF1alpha); PA(22:6(4Z,7Z,10Z,13Z,16Z,19Z)/PGF2alpha); PA(22:6(4Z,7Z,10Z,13Z,16Z,19Z)/PGJ2); PA(22:6(4Z,7Z,10Z,13Z,16Z,19Z)/TXB2); PA(22:6(4Z,7Z,11E,13Z,15E,19Z)-2OH(10S,17)/10:0); PA(22:6(4Z,7Z,11E,13Z,15E,19Z)-2OH(10S,17)/12:0); PA(22:6(4Z,7Z,11E,13Z,15E,19Z)-2OH(10S,17)/13:0); PA(22:6(4Z,7Z,11E,13Z,15E,19Z)-2OH(10S,17)/14:0); PA(22:6(4Z,7Z,11E,13Z,15E,19Z)-2OH(10S,17)/14:1(9Z)); PA(22:6(4Z,7Z,11E,13Z,15E,19Z)-2OH(10S,17)/15:0); PA(22:6(4Z,7Z,11E,13Z,15E,19Z)-2OH(10S,17)/16:0); PA(22:6(4Z,7Z,11E,13Z,15E,19Z)-2OH(10S,17)/16:1(9Z)); PA(22:6(4Z,7Z,11E,13Z,15E,19Z)-2OH(10S,17)/17:0); PA(22:6(4Z,7Z,11E,13Z,15E,19Z)-2OH(10S,17)/18:0); PA(22:6(4Z,7Z,11E,13Z,15E,19Z)-2OH(10S,17)/18:1(11Z)); PA(22:6(4Z,7Z,11E,13Z,15E,19Z)-2OH(10S,17)/18:1(9Z)); PA(22:6(4Z,7Z,11E,13Z,15E,19Z)-2OH(10S,17)/18:2(9Z,11Z)); PA(22:6(4Z,7Z,11E,13Z,15E,19Z)-2OH(10S,17)/18:2(9Z,12Z)); PA(22:6(4Z,7Z,11E,13Z,15E,19Z)-2OH(10S,17)/18:3(6Z,9Z,12Z)); PA(22:6(4Z,7Z,11E,13Z,15E,19Z)-2OH(10S,17)/18:3(9Z,12Z,15Z)); PA(22:6(4Z,7Z,11E,13Z,15E,19Z)-2OH(10S,17)/18:4(6Z,9Z,12Z,15Z)); PA(22:6(4Z,7Z,11E,13Z,15E,19Z)-2OH(10S,17)/19:0); PA(22:6(4Z,7Z,11E,13Z,15E,19Z)-2OH(10S,17)/19:2(10Z,13Z)); PA(22:6(4Z,7Z,11E,13Z,15E,19Z)-2OH(10S,17)/20:0); PA(22:6(4Z,7Z,11E,13Z,15E,19Z)-2OH(10S,17)/20:1(11Z)); PA(22:6(4Z,7Z,11E,13Z,15E,19Z)-2OH(10S,17)/20:2(11Z,14Z)); PA(22:6(4Z,7Z,11E,13Z,15E,19Z)-2OH(10S,17)/20:3(5Z,8Z,11Z)); PA(22:6(4Z,7Z,11E,13Z,15E,19Z)-2OH(10S,17)/20:3(8Z,11Z,14Z)); PA(22:6(4Z,7Z,11E,13Z,15E,19Z)-2OH(10S,17)/20:4(5Z,8Z,11Z,14Z)); PA(22:6(4Z,7Z,11E,13Z,15E,19Z)-2OH(10S,17)/20:4(8Z,11Z,14Z,17Z)); PA(22:6(4Z,7Z,11E,13Z,15E,19Z)-2OH(10S,17)/20:5(5Z,8Z,11Z,14Z,17Z)); PA(22:6(4Z,7Z,11E,13Z,15E,19Z)-2OH(10S,17)/21:0); PA(22:6(4Z,7Z,11E,13Z,15E,19Z)-2OH(10S,17)/22:0); PA(22:6(4Z,7Z,11E,13Z,15E,19Z)-2OH(10S,17)/22:1(13Z)); PA(22:6(4Z,7Z,11E,13Z,15E,19Z)-2OH(10S,17)/22:2(13Z,16Z)); PA(22:6(4Z,7Z,11E,13Z,15E,19Z)-2OH(10S,17)/22:4(7Z,10Z,13Z,16Z)); PA(22:6(4Z,7Z,11E,13Z,15E,19Z)-2OH(10S,17)/22:5(4Z,7Z,10Z,13Z,16Z)); PA(22:6(4Z,7Z,11E,13Z,15E,19Z)-2OH(10S,17)/22:5(7Z,10Z,13Z,16Z,19Z)); PA(22:6(4Z,7Z,11E,13Z,15E,19Z)-2OH(10S,17)/22:6(4Z,7Z,10Z,13Z,16Z,19Z)); PA(22:6(4Z,7Z,11E,13Z,15E,19Z)-2OH(10S,17)/24:0); PA(22:6(4Z,7Z,11E,13Z,15E,19Z)-2OH(10S,17)/24:1(15Z)); PA(22:6(4Z,7Z,11E,13Z,15E,19Z)-2OH(10S,17)/2:0); PA(22:6(4Z,7Z,11E,13Z,15E,19Z)-2OH(10S,17)/8:0); PA(22:6(4Z,7Z,11E,13Z,15E,19Z)-2OH(10S,17)/a-13:0); PA(22:6(4Z,7Z,11E,13Z,15E,19Z)-2OH(10S,17)/a-15:0); PA(22:6(4Z,7Z,11E,13Z,15E,19Z)-2OH(10S,17)/a-17:0); PA(22:6(4Z,7Z,11E,13Z,15E,19Z)-2OH(10S,17)/a-21:0); PA(22:6(4Z,7Z,11E,13Z,15E,19Z)-2OH(10S,17)/a-25:0); PA(22:6(4Z,7Z,11E,13Z,15E,19Z)-2OH(10S,17)/i-12:0); PA(22:6(4Z,7Z,11E,13Z,15E,19Z)-2OH(10S,17)/i-13:0); PA(22:6(4Z,7Z,11E,13Z,15E,19Z)-2OH(10S,17)/i-14:0); PA(22:6(4Z,7Z,11E,13Z,15E,19Z)-2OH(10S,17)/i-15:0); PA(22:6(4Z,7Z,11E,13Z,15E,19Z)-2OH(10S,17)/i-16:0); PA(22:6(4Z,7Z,11E,13Z,15E,19Z)-2OH(10S,17)/i-17:0); PA(22:6(4Z,7Z,11E,13Z,15E,19Z)-2OH(10S,17)/i-18:0); PA(22:6(4Z,7Z,11E,13Z,15E,19Z)-2OH(10S,17)/i-19:0); PA(22:6(4Z,7Z,11E,13Z,15E,19Z)-2OH(10S,17)/i-20:0); PA(22:6(4Z,7Z,11E,13Z,15E,19Z)-2OH(10S,17)/i-21:0); PA(22:6(4Z,7Z,11E,13Z,15E,19Z)-2OH(10S,17)/i-22:0); PA(22:6(4Z,7Z,11E,13Z,15E,19Z)-2OH(10S,17)/i-24:0); PA(22:6(4Z,7Z,11E,13Z,15E,19Z)-2OH(10S,17)/P-16:0); PA(22:6(4Z,8Z,10Z,13Z,16Z,19Z)-OH(7)/10:0); PA(22:6(4Z,8Z,10Z,13Z,16Z,19Z)-OH(7)/12:0); PA(22:6(4Z,8Z,10Z,13Z,16Z,19Z)-OH(7)/13:0); PA(22:6(4Z,8Z,10Z,13Z,16Z,19Z)-OH(7)/14:0); PA(22:6(4Z,8Z,10Z,13Z,16Z,19Z)-OH(7)/14:1(9Z)); PA(22:6(4Z,8Z,10Z,13Z,16Z,19Z)-OH(7)/15:0); PA(22:6(4Z,8Z,10Z,13Z,16Z,19Z)-OH(7)/16:0); PA(22:6(4Z,8Z,10Z,13Z,16Z,19Z)-OH(7)/16:1(9Z)); PA(22:6(4Z,8Z,10Z,13Z,16Z,19Z)-OH(7)/17:0); PA(22:6(4Z,8Z,10Z,13Z,16Z,19Z)-OH(7)/18:0); PA(22:6(4Z,8Z,10Z,13Z,16Z,19Z)-OH(7)/18:1(11Z)); PA(22:6(4Z,8Z,10Z,13Z,16Z,19Z)-OH(7)/18:1(9Z)); PA(22:6(4Z,8Z,10Z,13Z,16Z,19Z)-OH(7)/18:2(9Z,11Z)); PA(22:6(4Z,8Z,10Z,13Z,16Z,19Z)-OH(7)/18:2(9Z,12Z)); PA(22:6(4Z,8Z,10Z,13Z,16Z,19Z)-OH(7)/18:3(6Z,9Z,12Z)); PA(22:6(4Z,8Z,10Z,13Z,16Z,19Z)-OH(7)/18:3(9Z,12Z,15Z)); PA(22:6(4Z,8Z,10Z,13Z,16Z,19Z)-OH(7)/18:4(6Z,9Z,12Z,15Z)); PA(22:6(4Z,8Z,10Z,13Z,16Z,19Z)-OH(7)/19:0); PA(22:6(4Z,8Z,10Z,13Z,16Z,19Z)-OH(7)/19:2(10Z,13Z)); PA(22:6(4Z,8Z,10Z,13Z,16Z,19Z)-OH(7)/20:0); PA(22:6(4Z,8Z,10Z,13Z,16Z,19Z)-OH(7)/20:1(11Z)); PA(22:6(4Z,8Z,10Z,13Z,16Z,19Z)-OH(7)/20:2(11Z,14Z)); PA(22:6(4Z,8Z,10Z,13Z,16Z,19Z)-OH(7)/20:3(5Z,8Z,11Z)); PA(22:6(4Z,8Z,10Z,13Z,16Z,19Z)-OH(7)/20:3(8Z,11Z,14Z)); PA(22:6(4Z,8Z,10Z,13Z,16Z,19Z)-OH(7)/20:4(5Z,8Z,11Z,14Z)); PA(22:6(4Z,8Z,10Z,13Z,16Z,19Z)-OH(7)/20:4(8Z,11Z,14Z,17Z)); PA(22:6(4Z,8Z,10Z,13Z,16Z,19Z)-OH(7)/20:5(5Z,8Z,11Z,14Z,17Z)); PA(22:6(4Z,8Z,10Z,13Z,16Z,19Z)-OH(7)/21:0); PA(22:6(4Z,8Z,10Z,13Z,16Z,19Z)-OH(7)/22:0); PA(22:6(4Z,8Z,10Z,13Z,16Z,19Z)-OH(7)/22:1(13Z)); PA(22:6(4Z,8Z,10Z,13Z,16Z,19Z)-OH(7)/22:2(13Z,16Z)); PA(22:6(4Z,8Z,10Z,13Z,16Z,19Z)-OH(7)/22:4(7Z,10Z,13Z,16Z)); PA(22:6(4Z,8Z,10Z,13Z,16Z,19Z)-OH(7)/22:5(4Z,7Z,10Z,13Z,16Z)); PA(22:6(4Z,8Z,10Z,13Z,16Z,19Z)-OH(7)/22:5(7Z,10Z,13Z,16Z,19Z)); PA(22:6(4Z,8Z,10Z,13Z,16Z,19Z)-OH(7)/22:6(4Z,7Z,10Z,13Z,16Z,19Z)); PA(22:6(4Z,8Z,10Z,13Z,16Z,19Z)-OH(7)/24:0); PA(22:6(4Z,8Z,10Z,13Z,16Z,19Z)-OH(7)/24:1(15Z)); PA(22:6(4Z,8Z,10Z,13Z,16Z,19Z)-OH(7)/2:0); PA(22:6(4Z,8Z,10Z,13Z,16Z,19Z)-OH(7)/8:0); PA(22:6(4Z,8Z,10Z,13Z,16Z,19Z)-OH(7)/a-13:0); PA(22:6(4Z,8Z,10Z,13Z,16Z,19Z)-OH(7)/a-15:0); PA(22:6(4Z,8Z,10Z,13Z,16Z,19Z)-OH(7)/a-17:0); PA(22:6(4Z,8Z,10Z,13Z,16Z,19Z)-OH(7)/a-21:0); PA(22:6(4Z,8Z,10Z,13Z,16Z,19Z)-OH(7)/a-25:0); PA(22:6(4Z,8Z,10Z,13Z,16Z,19Z)-OH(7)/i-12:0); PA(22:6(4Z,8Z,10Z,13Z,16Z,19Z)-OH(7)/i-13:0); PA(22:6(4Z,8Z,10Z,13Z,16Z,19Z)-OH(7)/i-14:0); PA(22:6(4Z,8Z,10Z,13Z,16Z,19Z)-OH(7)/i-15:0); PA(22:6(4Z,8Z,10Z,13Z,16Z,19Z)-OH(7)/i-16:0); PA(22:6(4Z,8Z,10Z,13Z,16Z,19Z)-OH(7)/i-17:0); PA(22:6(4Z,8Z,10Z,13Z,16Z,19Z)-OH(7)/i-18:0); PA(22:6(4Z,8Z,10Z,13Z,16Z,19Z)-OH(7)/i-19:0); PA(22:6(4Z,8Z,10Z,13Z,16Z,19Z)-OH(7)/i-20:0); PA(22:6(4Z,8Z,10Z,13Z,16Z,19Z)-OH(7)/i-21:0); PA(22:6(4Z,8Z,10Z,13Z,16Z,19Z)-OH(7)/i-22:0); PA(22:6(4Z,8Z,10Z,13Z,16Z,19Z)-OH(7)/i-24:0); PA(22:6(4Z,8Z,10Z,13Z,16Z,19Z)-OH(7)/P-16:0); PA(22:6(5Z,7Z,10Z,13Z,16Z,19Z)-OH(4)/10:0); PA(22:6(5Z,7Z,10Z,13Z,16Z,19Z)-OH(4)/12:0); PA(22:6(5Z,7Z,10Z,13Z,16Z,19Z)-OH(4)/13:0); PA(22:6(5Z,7Z,10Z,13Z,16Z,19Z)-OH(4)/14:0); PA(22:6(5Z,7Z,10Z,13Z,16Z,19Z)-OH(4)/14:1(9Z)); PA(22:6(5Z,7Z,10Z,13Z,16Z,19Z)-OH(4)/15:0); PA(22:6(5Z,7Z,10Z,13Z,16Z,19Z)-OH(4)/16:0); PA(22:6(5Z,7Z,10Z,13Z,16Z,19Z)-OH(4)/16:1(9Z)); PA(22:6(5Z,7Z,10Z,13Z,16Z,19Z)-OH(4)/17:0); PA(22:6(5Z,7Z,10Z,13Z,16Z,19Z)-OH(4)/18:0); PA(22:6(5Z,7Z,10Z,13Z,16Z,19Z)-OH(4)/18:1(11Z)); PA(22:6(5Z,7Z,10Z,13Z,16Z,19Z)-OH(4)/18:1(9Z)); PA(22:6(5Z,7Z,10Z,13Z,16Z,19Z)-OH(4)/18:2(9Z,11Z)); PA(22:6(5Z,7Z,10Z,13Z,16Z,19Z)-OH(4)/18:2(9Z,12Z)); PA(22:6(5Z,7Z,10Z,13Z,16Z,19Z)-OH(4)/18:3(6Z,9Z,12Z)); PA(22:6(5Z,7Z,10Z,13Z,16Z,19Z)-OH(4)/18:3(9Z,12Z,15Z)); PA(22:6(5Z,7Z,10Z,13Z,16Z,19Z)-OH(4)/18:4(6Z,9Z,12Z,15Z)); PA(22:6(5Z,7Z,10Z,13Z,16Z,19Z)-OH(4)/19:0); PA(22:6(5Z,7Z,10Z,13Z,16Z,19Z)-OH(4)/19:2(10Z,13Z)); PA(22:6(5Z,7Z,10Z,13Z,16Z,19Z)-OH(4)/20:0); PA(22:6(5Z,7Z,10Z,13Z,16Z,19Z)-OH(4)/20:1(11Z)); PA(22:6(5Z,7Z,10Z,13Z,16Z,19Z)-OH(4)/20:2(11Z,14Z)); PA(22:6(5Z,7Z,10Z,13Z,16Z,19Z)-OH(4)/20:3(5Z,8Z,11Z)); PA(22:6(5Z,7Z,10Z,13Z,16Z,19Z)-OH(4)/20:3(8Z,11Z,14Z)); PA(22:6(5Z,7Z,10Z,13Z,16Z,19Z)-OH(4)/20:4(5Z,8Z,11Z,14Z)); PA(22:6(5Z,7Z,10Z,13Z,16Z,19Z)-OH(4)/20:4(8Z,11Z,14Z,17Z)); PA(22:6(5Z,7Z,10Z,13Z,16Z,19Z)-OH(4)/20:5(5Z,8Z,11Z,14Z,17Z)); PA(22:6(5Z,7Z,10Z,13Z,16Z,19Z)-OH(4)/21:0); PA(22:6(5Z,7Z,10Z,13Z,16Z,19Z)-OH(4)/22:0); PA(22:6(5Z,7Z,10Z,13Z,16Z,19Z)-OH(4)/22:1(13Z)); PA(22:6(5Z,7Z,10Z,13Z,16Z,19Z)-OH(4)/22:2(13Z,16Z)); PA(22:6(5Z,7Z,10Z,13Z,16Z,19Z)-OH(4)/22:4(7Z,10Z,13Z,16Z)); PA(22:6(5Z,7Z,10Z,13Z,16Z,19Z)-OH(4)/22:5(4Z,7Z,10Z,13Z,16Z)); PA(22:6(5Z,7Z,10Z,13Z,16Z,19Z)-OH(4)/22:5(7Z,10Z,13Z,16Z,19Z)); PA(22:6(5Z,7Z,10Z,13Z,16Z,19Z)-OH(4)/22:6(4Z,7Z,10Z,13Z,16Z,19Z)); PA(22:6(5Z,7Z,10Z,13Z,16Z,19Z)-OH(4)/24:0); PA(22:6(5Z,7Z,10Z,13Z,16Z,19Z)-OH(4)/24:1(15Z)); PA(22:6(5Z,7Z,10Z,13Z,16Z,19Z)-OH(4)/8:0); PA(22:6(5Z,7Z,10Z,13Z,16Z,19Z)-OH(4)/a-13:0); PA(22:6(5Z,7Z,10Z,13Z,16Z,19Z)-OH(4)/a-15:0); PA(22:6(5Z,7Z,10Z,13Z,16Z,19Z)-OH(4)/a-17:0); PA(22:6(5Z,7Z,10Z,13Z,16Z,19Z)-OH(4)/a-21:0); PA(22:6(5Z,7Z,10Z,13Z,16Z,19Z)-OH(4)/a-25:0); PA(22:6(5Z,7Z,10Z,13Z,16Z,19Z)-OH(4)/i-12:0); PA(22:6(5Z,7Z,10Z,13Z,16Z,19Z)-OH(4)/i-13:0); PA(22:6(5Z,7Z,10Z,13Z,16Z,19Z)-OH(4)/i-14:0); PA(22:6(5Z,7Z,10Z,13Z,16Z,19Z)-OH(4)/i-15:0); PA(22:6(5Z,7Z,10Z,13Z,16Z,19Z)-OH(4)/i-16:0); PA(22:6(5Z,7Z,10Z,13Z,16Z,19Z)-OH(4)/i-17:0); PA(22:6(5Z,7Z,10Z,13Z,16Z,19Z)-OH(4)/i-18:0); PA(22:6(5Z,7Z,10Z,13Z,16Z,19Z)-OH(4)/i-19:0); PA(22:6(5Z,7Z,10Z,13Z,16Z,19Z)-OH(4)/i-20:0); PA(22:6(5Z,7Z,10Z,13Z,16Z,19Z)-OH(4)/i-21:0); PA(22:6(5Z,7Z,10Z,13Z,16Z,19Z)-OH(4)/i-22:0); PA(22:6(5Z,7Z,10Z,13Z,16Z,19Z)-OH(4)/i-24:0); PA(22:6(5Z,7Z,10Z,13Z,16Z,19Z)-OH(4)/P-16:0); PA(22:6(5Z,8E,10Z,13Z,15E,19Z)-2OH(7S, 17S)/10:0); PA(22:6(5Z,8E,10Z,13Z,15E,19Z)-2OH(7S, 17S)/12:0); PA(22:6(5Z,8E,10Z,13Z,15E,19Z)-2OH(7S, 17S)/13:0); PA(22:6(5Z,8E,10Z,13Z,15E,19Z)-2OH(7S, 17S)/14:0); PA(22:6(5Z,8E,10Z,13Z,15E,19Z)-2OH(7S, 17S)/14:1(9Z)); PA(22:6(5Z,8E,10Z,13Z,15E,19Z)-2OH(7S, 17S)/15:0); PA(22:6(5Z,8E,10Z,13Z,15E,19Z)-2OH(7S, 17S)/16:0); PA(22:6(5Z,8E,10Z,13Z,15E,19Z)-2OH(7S, 17S)/16:1(9Z)); PA(22:6(5Z,8E,10Z,13Z,15E,19Z)-2OH(7S, 17S)/17:0); PA(22:6(5Z,8E,10Z,13Z,15E,19Z)-2OH(7S, 17S)/18:0); PA(22:6(5Z,8E,10Z,13Z,15E,19Z)-2OH(7S, 17S)/18:1(11Z)); PA(22:6(5Z,8E,10Z,13Z,15E,19Z)-2OH(7S, 17S)/18:1(9Z)); PA(22:6(5Z,8E,10Z,13Z,15E,19Z)-2OH(7S, 17S)/18:2(9Z,11Z)); PA(22:6(5Z,8E,10Z,13Z,15E,19Z)-2OH(7S, 17S)/18:2(9Z,12Z)); PA(22:6(5Z,8E,10Z,13Z,15E,19Z)-2OH(7S, 17S)/18:3(6Z,9Z,12Z)); PA(22:6(5Z,8E,10Z,13Z,15E,19Z)-2OH(7S, 17S)/18:3(9Z,12Z,15Z)); PA(22:6(5Z,8E,10Z,13Z,15E,19Z)-2OH(7S, 17S)/18:4(6Z,9Z,12Z,15Z)); PA(22:6(5Z,8E,10Z,13Z,15E,19Z)-2OH(7S, 17S)/19:0); PA(22:6(5Z,8E,10Z,13Z,15E,19Z)-2OH(7S, 17S)/19:2(10Z,13Z)); PA(22:6(5Z,8E,10Z,13Z,15E,19Z)-2OH(7S, 17S)/20:0); PA(22:6(5Z,8E,10Z,13Z,15E,19Z)-2OH(7S, 17S)/20:1(11Z)); PA(22:6(5Z,8E,10Z,13Z,15E,19Z)-2OH(7S, 17S)/20:2(11Z,14Z)); PA(22:6(5Z,8E,10Z,13Z,15E,19Z)-2OH(7S, 17S)/20:3(5Z,8Z,11Z)); PA(22:6(5Z,8E,10Z,13Z,15E,19Z)-2OH(7S, 17S)/20:3(8Z,11Z,14Z)); PA(22:6(5Z,8E,10Z,13Z,15E,19Z)-2OH(7S, 17S)/20:4(5Z,8Z,11Z,14Z)); PA(22:6(5Z,8E,10Z,13Z,15E,19Z)-2OH(7S, 17S)/20:4(8Z,11Z,14Z,17Z)); PA(22:6(5Z,8E,10Z,13Z,15E,19Z)-2OH(7S, 17S)/20:5(5Z,8Z,11Z,14Z,17Z)); PA(22:6(5Z,8E,10Z,13Z,15E,19Z)-2OH(7S, 17S)/21:0); PA(22:6(5Z,8E,10Z,13Z,15E,19Z)-2OH(7S, 17S)/22:0); PA(22:6(5Z,8E,10Z,13Z,15E,19Z)-2OH(7S, 17S)/22:1(13Z)); PA(22:6(5Z,8E,10Z,13Z,15E,19Z)-2OH(7S, 17S)/22:2(13Z,16Z)); PA(22:6(5Z,8E,10Z,13Z,15E,19Z)-2OH(7S, 17S)/22:4(7Z,10Z,13Z,16Z)); PA(22:6(5Z,8E,10Z,13Z,15E,19Z)-2OH(7S, 17S)/22:5(4Z,7Z,10Z,13Z,16Z)); PA(22:6(5Z,8E,10Z,13Z,15E,19Z)-2OH(7S, 17S)/22:5(7Z,10Z,13Z,16Z,19Z)); PA(22:6(5Z,8E,10Z,13Z,15E,19Z)-2OH(7S, 17S)/22:6(4Z,7Z,10Z,13Z,16Z,19Z)); PA(22:6(5Z,8E,10Z,13Z,15E,19Z)-2OH(7S, 17S)/24:0); PA(22:6(5Z,8E,10Z,13Z,15E,19Z)-2OH(7S, 17S)/24:1(15Z)); PA(22:6(5Z,8E,10Z,13Z,15E,19Z)-2OH(7S, 17S)/2:0); PA(22:6(5Z,8E,10Z,13Z,15E,19Z)-2OH(7S, 17S)/8:0); PA(22:6(5Z,8E,10Z,13Z,15E,19Z)-2OH(7S, 17S)/a-13:0); PA(22:6(5Z,8E,10Z,13Z,15E,19Z)-2OH(7S, 17S)/a-15:0); PA(22:6(5Z,8E,10Z,13Z,15E,19Z)-2OH(7S, 17S)/a-17:0); PA(22:6(5Z,8E,10Z,13Z,15E,19Z)-2OH(7S, 17S)/a-21:0); PA(22:6(5Z,8E,10Z,13Z,15E,19Z)-2OH(7S, 17S)/a-25:0); PA(22:6(5Z,8E,10Z,13Z,15E,19Z)-2OH(7S, 17S)/i-12:0); PA(22:6(5Z,8E,10Z,13Z,15E,19Z)-2OH(7S, 17S)/i-13:0); PA(22:6(5Z,8E,10Z,13Z,15E,19Z)-2OH(7S, 17S)/i-14:0); PA(22:6(5Z,8E,10Z,13Z,15E,19Z)-2OH(7S, 17S)/i-15:0); PA(22:6(5Z,8E,10Z,13Z,15E,19Z)-2OH(7S, 17S)/i-16:0); PA(22:6(5Z,8E,10Z,13Z,15E,19Z)-2OH(7S, 17S)/i-17:0); PA(22:6(5Z,8E,10Z,13Z,15E,19Z)-2OH(7S, 17S)/i-18:0); PA(22:6(5Z,8E,10Z,13Z,15E,19Z)-2OH(7S, 17S)/i-19:0); PA(22:6(5Z,8E,10Z,13Z,15E,19Z)-2OH(7S, 17S)/i-20:0); PA(22:6(5Z,8E,10Z,13Z,15E,19Z)-2OH(7S, 17S)/i-21:0); PA(22:6(5Z,8E,10Z,13Z,15E,19Z)-2OH(7S, 17S)/i-22:0); PA(22:6(5Z,8E,10Z,13Z,15E,19Z)-2OH(7S, 17S)/i-24:0); PA(22:6(5Z,8E,10Z,13Z,15E,19Z)-2OH(7S, 17S)/P-16:0); PA(24:0/14:0); PA(24:0/14:1(9Z)); PA(24:0/15:0); PA(24:0/16:0); PA(24:0/16:1(9Z)); PA(24:0/18:0); PA(24:0/18:1(11Z)); PA(24:0/18:1(12Z)-2OH(9,10)); PA(24:0/18:1(12Z)-O(9S,10R)); PA(24:0/18:1(9Z)); PA(24:0/18:1(9Z)-O(12,13)); PA(24:0/18:2(10E,12Z)+=O(9)); PA(24:0/18:2(9Z,11E)+=O(13)); PA(24:0/18:2(9Z,12Z)); PA(24:0/18:3(10,12,15)-OH(9)); PA(24:0/18:3(6Z,9Z,12Z)); PA(24:0/18:3(9,11,15)-OH(13)); PA(24:0/18:3(9Z,12Z,15Z)); PA(24:0/18:4(6Z,9Z,12Z,15Z)); PA(24:0/20:0); PA(24:0/20:1(11Z)); PA(24:0/20:2(11Z,14Z)); PA(24:0/20:3(5Z,11Z,14Z)-O(8,9)); PA(24:0/20:3(5Z,8Z,11Z)); PA(24:0/20:3(5Z,8Z,11Z)-O(14R,15S)); PA(24:0/20:3(5Z,8Z,14Z)-O(11S,12R)); PA(24:0/20:3(6,8,11)-OH(5)); PA(24:0/20:3(8Z,11Z,14Z)); PA(24:0/20:3(8Z,11Z,14Z)-2OH(5,6)); PA(24:0/20:3(8Z,11Z,14Z)-O(5,6)); PA(24:0/20:4(5E,8Z,12Z,14Z)-OH(11R)); PA(24:0/20:4(5Z,7E,11Z,14Z)-OH(9)); PA(24:0/20:4(5Z,8Z,10E,14Z)-OH(12S)); PA(24:0/20:4(5Z,8Z,11Z,13E)+=O(15)); PA(24:0/20:4(5Z,8Z,11Z,13E)-OH(15S)); PA(24:0/20:4(5Z,8Z,11Z,14Z)); PA(24:0/20:4(5Z,8Z,11Z,14Z)-OH(16R)); PA(24:0/20:4(5Z,8Z,11Z,14Z)-OH(17)); PA(24:0/20:4(5Z,8Z,11Z,14Z)-OH(18R)); PA(24:0/20:4(5Z,8Z,11Z,14Z)-OH(19S)); PA(24:0/20:4(5Z,8Z,11Z,14Z)-OH(20)); PA(24:0/20:4(6E,8Z,11Z,13E)-2OH(5S,15S)); PA(24:0/20:4(6E,8Z,11Z,14Z)+=O(5)); PA(24:0/20:4(6E,8Z,11Z,14Z)-OH(5S)); PA(24:0/20:4(6Z,8E,10E,14Z)-2OH(5S,12R)); PA(24:0/20:4(7E,9E,11Z,13E)-3OH(5S,6R,15S)); PA(24:0/20:4(8Z,11Z,14Z,17Z)); PA(24:0/20:4(8Z,11Z,14Z,17Z)-2OH(5S,6R)); PA(24:0/20:5(5Z,8Z,10E,14Z,17Z)-OH(12)); PA(24:0/20:5(5Z,8Z,11Z,14Z,16E)-OH(18)); PA(24:0/20:5(5Z,8Z,11Z,14Z,16E)-OH(18R)); PA(24:0/20:5(5Z,8Z,11Z,14Z,17Z)); PA(24:0/20:5(6E,8Z,11Z,14Z,17Z)-OH(5)); PA(24:0/20:5(7Z,9Z,11E,13E,17Z)-3OH(5,6,15)); PA(24:0/22:0); PA(24:0/22:1(13Z)); PA(24:0/22:2(13Z,16Z)); PA(24:0/22:4(7Z,10Z,13Z,16Z)); PA(24:0/22:5(4Z,7Z,10Z,13Z,16Z)); PA(24:0/22:5(4Z,7Z,10Z,13Z,19Z)-O(16,17)); PA(24:0/22:5(7Z,10Z,13Z,16Z,19Z)); PA(24:0/22:6(4Z,7Z,10Z,12E,16Z,19Z)-OH(14)); PA(24:0/22:6(4Z,7Z,10Z,13E,15E,19Z)-OH(17)); PA(24:0/22:6(4Z,7Z,10Z,13Z,16Z,19Z)); PA(24:0/22:6(4Z,7Z,11E,13Z,15E,19Z)-2OH(10S,17)); PA(24:0/22:6(4Z,8Z,10Z,13Z,16Z,19Z)-OH(7)); PA(24:0/22:6(5Z,7Z,10Z,13Z,16Z,19Z)-OH(4)); PA(24:0/22:6(5Z,8E,10Z,13Z,15E,19Z)-2OH(7S, 17S)); PA(24:0/24:0); PA(24:0/24:1(15Z)); PA(24:0/5-iso PGF2VI); PA(24:0/6 keto-PGF1alpha); PA(24:0/LTE4); PA(24:0/PGD1); PA(24:0/PGD2); PA(24:0/PGE1); PA(24:0/PGE2); PA(24:0/PGF1alpha); PA(24:0/PGF2alpha); PA(24:0/PGJ2); PA(24:0/TXB2); PA(24:1(15Z)/14:0); PA(24:1(15Z)/14:1(9Z)); PA(24:1(15Z)/15:0); PA(24:1(15Z)/16:0); PA(24:1(15Z)/16:1(9Z)); PA(24:1(15Z)/18:0); PA(24:1(15Z)/18:1(11Z)); PA(24:1(15Z)/18:1(12Z)-2OH(9,10)); PA(24:1(15Z)/18:1(12Z)-O(9S,10R)); PA(24:1(15Z)/18:1(9Z)); PA(24:1(15Z)/18:1(9Z)-O(12,13)); PA(24:1(15Z)/18:2(10E,12Z)+=O(9)); PA(24:1(15Z)/18:2(9Z,11E)+=O(13)); PA(24:1(15Z)/18:2(9Z,12Z)); PA(24:1(15Z)/18:3(10,12,15)-OH(9)); PA(24:1(15Z)/18:3(6Z,9Z,12Z)); PA(24:1(15Z)/18:3(9,11,15)-OH(13)); PA(24:1(15Z)/18:3(9Z,12Z,15Z)); PA(24:1(15Z)/18:4(6Z,9Z,12Z,15Z)); PA(24:1(15Z)/20:0); PA(24:1(15Z)/20:1(11Z)); PA(24:1(15Z)/20:2(11Z,14Z)); PA(24:1(15Z)/20:3(5Z,11Z,14Z)-O(8,9)); PA(24:1(15Z)/20:3(5Z,8Z,11Z)); PA(24:1(15Z)/20:3(5Z,8Z,11Z)-O(14R,15S)); PA(24:1(15Z)/20:3(5Z,8Z,14Z)-O(11S,12R)); PA(24:1(15Z)/20:3(6,8,11)-OH(5))